One subsystem of Generated from BioCyc Pathway/Genome Database (SystemsBioinformatics/pub-data), a genome-scale metabolic model of an organism or community that the file does not name: 6 reactions.

1. 3,7,12-trioxo-5beta-cholanate dehydrogenase, EC 1.1.1.52
   cholate + NAD+ => 3-dehydrocholate + NADH + H+  (CCO-CYTOSOL)
   Note: BIOCYC: RXN-11471

2. 3beta-hydroxysteroid dehydrogenase, EC 1.1.1.391
   3-dehydrocholate + NADH + H+ => isocholate + NAD+  (CCO-CYTOSOL)
   Note: BIOCYC: RXN-11472

3. 1.1.1.176-RXN
   cholate + NADP+ => 3alpha,7alpha-dihydroxy-12-oxo-5beta-cholan-24-oate + NADPH + H+  (CCO-CYTOSOL)
   Note: BIOCYC: 1.1.1.176-RXN

4. 12-BETA-HYDROXYSTEROID-DEHYDROGENASE-RXN, EC 1.1.1.238
   3alpha,7alpha-dihydroxy-12-oxo-5beta-cholan-24-oate + NADPH + H+ => 3alpha,7alpha,12beta-trihydroxy-5beta-cholan-24-oate + NADP+  (CCO-CYTOSOL)
   Note: BIOCYC: 12-BETA-HYDROXYSTEROID-DEHYDROGENASE-RXN

5. 7-ALPHA-HYDROXYSTEROID-DEH-RXN, EC 1.1.1.159
   cholate + NAD+ => 3alpha,12alpha-dihydroxy-7-oxo-5beta-cholan-24-oate + NADH + H+  (CCO-CYTOSOL)
   Note: BIOCYC: 7-ALPHA-HYDROXYSTEROID-DEH-RXN

6. 7-epicholate dehydrogenase, EC 1.1.1.201
   3alpha,12alpha-dihydroxy-7-oxo-5beta-cholan-24-oate + NADPH + H+ => 7-epicholate + NADP+  (CCO-CYTOSOL)
   Note: BIOCYC: RXN-11470

Subsystem: bile acids epimerization